Pathway: Fatty acid degradation - Pseudomonas sp. HS6
KEGG pathway pshs00071
Organism: Pseudomonas sp. HS6 (Prokaryotes > Bacteria > other Gammaproteobacteria > Pseudomonas)
Projected from a reference pathway through KEGG orthologs, so not all of it need apply to this organism.
Class: Metabolism > Lipid metabolism

[beta-Oxidation (module M00087, complete in this genome)]
(1) Palmitoyl-CoA => trans-Hexadec-2-enoyl-CoA. Palmitoyl-CoA + FAD <=> trans-Hexadec-2-enoyl-CoA + FADH2 (R01279, EC 1.3.8.7, 1.3.8.8, 1.3.99.-). Catalysed by acyl-CoA dehydrogenase: JJN09_09315, JJN09_27070; long-chain-acyl-CoA dehydrogenase: JJN09_28540; acyl-CoA dehydrogenase: JJN09_17030.
(2) trans-Hexadec-2-enoyl-CoA <=> (S)-3-Hydroxyhexadecanoyl-CoA. (S)-3-Hydroxyhexadecanoyl-CoA <=> trans-Hexadec-2-enoyl-CoA + H2O (R04738, EC 4.2.1.17). Catalysed by enoyl-CoA hydratase: JJN09_05080; 3-hydroxyacyl-CoA dehydrogenase / enoyl-CoA hydratase / 3-hydroxybutyryl-CoA epimerase: JJN09_28895; 3-hydroxyacyl-CoA dehydrogenase / enoyl-CoA hydratase / 3-hydroxybutyryl-CoA epimerase / enoyl-CoA isomerase: fadB (JJN09_10815).
(3) (S)-3-Hydroxyhexadecanoyl-CoA <=> 3-Oxopalmitoyl-CoA. (S)-3-Hydroxyhexadecanoyl-CoA + NAD+ <=> 3-Oxopalmitoyl-CoA + NADH + H+ (R04737, EC 1.1.1.35). Catalysed by 3-hydroxyacyl-CoA dehydrogenase / enoyl-CoA hydratase / 3-hydroxybutyryl-CoA epimerase: JJN09_28895; 3-hydroxyacyl-CoA dehydrogenase / enoyl-CoA hydratase / 3-hydroxybutyryl-CoA epimerase / enoyl-CoA isomerase: fadB.
(4) 3-Oxopalmitoyl-CoA <=> Tetradecanoyl-CoA + Acetyl-CoA. Tetradecanoyl-CoA + Acetyl-CoA <=> CoA + 3-Oxopalmitoyl-CoA (R03991, EC 2.3.1.16). Catalysed by acetyl-CoA acyltransferase: JJN09_05400, JJN09_05570, fadA (JJN09_10810), JJN09_17505.
(5) Tetradecanoyl-CoA => trans-Tetradec-2-enoyl-CoA. Tetradecanoyl-CoA + FAD <=> trans-Tetradec-2-enoyl-CoA + FADH2 (R03990, EC 1.3.8.7, 1.3.8.8, 1.3.99.-). Catalysed by acyl-CoA dehydrogenase: JJN09_09315, JJN09_27070; long-chain-acyl-CoA dehydrogenase: JJN09_28540; acyl-CoA dehydrogenase: JJN09_17030.
(6) trans-Tetradec-2-enoyl-CoA <=> (S)-3-Hydroxytetradecanoyl-CoA. (S)-3-Hydroxytetradecanoyl-CoA <=> trans-Tetradec-2-enoyl-CoA + H2O (R04740, EC 4.2.1.17). Catalysed by enoyl-CoA hydratase: JJN09_05080; 3-hydroxyacyl-CoA dehydrogenase / enoyl-CoA hydratase / 3-hydroxybutyryl-CoA epimerase: JJN09_28895; 3-hydroxyacyl-CoA dehydrogenase / enoyl-CoA hydratase / 3-hydroxybutyryl-CoA epimerase / enoyl-CoA isomerase: fadB.
(7) (S)-3-Hydroxytetradecanoyl-CoA <=> 3-Oxotetradecanoyl-CoA. (S)-3-Hydroxytetradecanoyl-CoA + NAD+ <=> 3-Oxotetradecanoyl-CoA + NADH (R04739, EC 1.1.1.35). Catalysed by 3-hydroxyacyl-CoA dehydrogenase / enoyl-CoA hydratase / 3-hydroxybutyryl-CoA epimerase: JJN09_28895; 3-hydroxyacyl-CoA dehydrogenase / enoyl-CoA hydratase / 3-hydroxybutyryl-CoA epimerase / enoyl-CoA isomerase: fadB.
(8) 3-Oxotetradecanoyl-CoA <=> Lauroyl-CoA + Acetyl-CoA. Lauroyl-CoA + Acetyl-CoA <=> CoA + 3-Oxotetradecanoyl-CoA (R03858, EC 2.3.1.16). Catalysed by acetyl-CoA acyltransferase: JJN09_05400, JJN09_05570, fadA, JJN09_17505.
(9) Lauroyl-CoA => 2-trans-Dodecenoyl-CoA. Lauroyl-CoA + FAD <=> 2-trans-Dodecenoyl-CoA + FADH2 (R03857, EC 1.3.8.7, 1.3.8.8, 1.3.99.-). Catalysed by acyl-CoA dehydrogenase: JJN09_09315, JJN09_27070; long-chain-acyl-CoA dehydrogenase: JJN09_28540; acyl-CoA dehydrogenase: JJN09_17030.
(10) 2-trans-Dodecenoyl-CoA <=> (S)-3-Hydroxydodecanoyl-CoA. (S)-3-Hydroxydodecanoyl-CoA <=> 2-trans-Dodecenoyl-CoA + H2O (R04170, EC 4.2.1.17). Catalysed by enoyl-CoA hydratase: JJN09_05080; 3-hydroxyacyl-CoA dehydrogenase / enoyl-CoA hydratase / 3-hydroxybutyryl-CoA epimerase: JJN09_28895; 3-hydroxyacyl-CoA dehydrogenase / enoyl-CoA hydratase / 3-hydroxybutyryl-CoA epimerase / enoyl-CoA isomerase: fadB.
(11) (S)-3-Hydroxydodecanoyl-CoA <=> 3-Oxododecanoyl-CoA. (S)-3-Hydroxydodecanoyl-CoA + NAD+ <=> 3-Oxododecanoyl-CoA + NADH + H+ (R04741, EC 1.1.1.35). Catalysed by 3-hydroxyacyl-CoA dehydrogenase / enoyl-CoA hydratase / 3-hydroxybutyryl-CoA epimerase: JJN09_28895; 3-hydroxyacyl-CoA dehydrogenase / enoyl-CoA hydratase / 3-hydroxybutyryl-CoA epimerase / enoyl-CoA isomerase: fadB.
(12) 3-Oxododecanoyl-CoA <=> Decanoyl-CoA + Acetyl-CoA. Decanoyl-CoA + Acetyl-CoA <=> CoA + 3-Oxododecanoyl-CoA (R04742, EC 2.3.1.16). Catalysed by acetyl-CoA acyltransferase: JJN09_05400, JJN09_05570, fadA, JJN09_17505.
(13) Decanoyl-CoA => trans-Dec-2-enoyl-CoA. Decanoyl-CoA + FAD <=> trans-Dec-2-enoyl-CoA + FADH2 (R04754, EC 1.3.8.7, 1.3.8.8, 1.3.99.-). Catalysed by acyl-CoA dehydrogenase: JJN09_09315, JJN09_27070; long-chain-acyl-CoA dehydrogenase: JJN09_28540; acyl-CoA dehydrogenase: JJN09_17030.
(14) trans-Dec-2-enoyl-CoA <=> (S)-Hydroxydecanoyl-CoA. (S)-Hydroxydecanoyl-CoA <=> trans-Dec-2-enoyl-CoA + H2O (R04744, EC 4.2.1.17). Catalysed by enoyl-CoA hydratase: JJN09_05080; 3-hydroxyacyl-CoA dehydrogenase / enoyl-CoA hydratase / 3-hydroxybutyryl-CoA epimerase: JJN09_28895; 3-hydroxyacyl-CoA dehydrogenase / enoyl-CoA hydratase / 3-hydroxybutyryl-CoA epimerase / enoyl-CoA isomerase: fadB.
(15) (S)-Hydroxydecanoyl-CoA <=> 3-Oxodecanoyl-CoA. Reaction R04743. No gene is listed for this step.
(16) 3-Oxodecanoyl-CoA <=> Octanoyl-CoA + Acetyl-CoA. Octanoyl-CoA + Acetyl-CoA <=> CoA + 3-Oxodecanoyl-CoA (R03778, EC 2.3.1.16). Catalysed by acetyl-CoA acyltransferase: JJN09_05400, JJN09_05570, fadA, JJN09_17505.
(17) Octanoyl-CoA => trans-Oct-2-enoyl-CoA. Octanoyl-CoA + FAD <=> trans-Oct-2-enoyl-CoA + FADH2 (R03777, EC 1.3.8.7, 1.3.8.8, 1.3.99.-). Catalysed by acyl-CoA dehydrogenase: JJN09_09315, JJN09_27070; long-chain-acyl-CoA dehydrogenase: JJN09_28540; acyl-CoA dehydrogenase: JJN09_17030.
(18) trans-Oct-2-enoyl-CoA <=> (S)-3-Hydroxyoctanoyl-CoA. (S)-3-Hydroxyoctanoyl-CoA <=> trans-Oct-2-enoyl-CoA + H2O (R04746, EC 4.2.1.17). Catalysed by enoyl-CoA hydratase: JJN09_05080; 3-hydroxyacyl-CoA dehydrogenase / enoyl-CoA hydratase / 3-hydroxybutyryl-CoA epimerase: JJN09_28895; 3-hydroxyacyl-CoA dehydrogenase / enoyl-CoA hydratase / 3-hydroxybutyryl-CoA epimerase / enoyl-CoA isomerase: fadB.
(19) (S)-3-Hydroxyoctanoyl-CoA <=> 3-Oxooctanoyl-CoA. (S)-3-Hydroxyoctanoyl-CoA + NAD+ <=> 3-Oxooctanoyl-CoA + NADH + H+ (R04745, EC 1.1.1.35). Catalysed by 3-hydroxyacyl-CoA dehydrogenase / enoyl-CoA hydratase / 3-hydroxybutyryl-CoA epimerase: JJN09_28895; 3-hydroxyacyl-CoA dehydrogenase / enoyl-CoA hydratase / 3-hydroxybutyryl-CoA epimerase / enoyl-CoA isomerase: fadB.
(20) 3-Oxooctanoyl-CoA <=> Hexanoyl-CoA + Acetyl-CoA. Hexanoyl-CoA + Acetyl-CoA <=> CoA + 3-Oxooctanoyl-CoA (R04747, EC 2.3.1.16). Catalysed by acetyl-CoA acyltransferase: JJN09_05400, JJN09_05570, fadA, JJN09_17505.
(21) Hexanoyl-CoA => trans-Hex-2-enoyl-CoA. Hexanoyl-CoA + FAD <=> trans-Hex-2-enoyl-CoA + FADH2 (R04751, EC 1.3.8.1, 1.3.8.7, 1.3.8.8, 1.3.99.-). Catalysed by butyryl-CoA dehydrogenase: JJN09_05075; acyl-CoA dehydrogenase: JJN09_09315, JJN09_27070; long-chain-acyl-CoA dehydrogenase: JJN09_28540; acyl-CoA dehydrogenase: JJN09_17030.
(22) trans-Hex-2-enoyl-CoA <=> (S)-Hydroxyhexanoyl-CoA. (S)-Hydroxyhexanoyl-CoA <=> trans-Hex-2-enoyl-CoA + H2O (R04749, EC 4.2.1.17). Catalysed by enoyl-CoA hydratase: JJN09_05080; 3-hydroxyacyl-CoA dehydrogenase / enoyl-CoA hydratase / 3-hydroxybutyryl-CoA epimerase: JJN09_28895; 3-hydroxyacyl-CoA dehydrogenase / enoyl-CoA hydratase / 3-hydroxybutyryl-CoA epimerase / enoyl-CoA isomerase: fadB.
(23) (S)-Hydroxyhexanoyl-CoA <=> 3-Oxohexanoyl-CoA. (S)-Hydroxyhexanoyl-CoA + NAD+ <=> 3-Oxohexanoyl-CoA + NADH + H+ (R04748, EC 1.1.1.35). Catalysed by 3-hydroxyacyl-CoA dehydrogenase / enoyl-CoA hydratase / 3-hydroxybutyryl-CoA epimerase: JJN09_28895; 3-hydroxyacyl-CoA dehydrogenase / enoyl-CoA hydratase / 3-hydroxybutyryl-CoA epimerase / enoyl-CoA isomerase: fadB.
(24) 3-Oxohexanoyl-CoA <=> Butanoyl-CoA + Acetyl-CoA. Acetyl-CoA + Butanoyl-CoA <=> CoA + 3-Oxohexanoyl-CoA (R01177, EC 2.3.1.16, 2.3.1.9). Catalysed by acetyl-CoA C-acetyltransferase: JJN09_05070, JJN09_11110, JJN09_15170, JJN09_28890; acetyl-CoA acyltransferase: JJN09_05400, JJN09_05570, fadA, JJN09_17505.
(25) Butanoyl-CoA => Crotonoyl-CoA. Butanoyl-CoA + FAD <=> FADH2 + Crotonoyl-CoA (R01175, EC 1.3.8.1, 1.3.8.7, 1.3.99.-). Catalysed by butyryl-CoA dehydrogenase: JJN09_05075; acyl-CoA dehydrogenase: JJN09_09315, JJN09_27070; acyl-CoA dehydrogenase: JJN09_17030.
(26) Crotonoyl-CoA <=> (S)-3-Hydroxybutanoyl-CoA. (S)-3-Hydroxybutanoyl-CoA <=> Crotonoyl-CoA + H2O (R03026, EC 4.2.1.17). Catalysed by enoyl-CoA hydratase: JJN09_05080; 3-hydroxyacyl-CoA dehydrogenase / enoyl-CoA hydratase / 3-hydroxybutyryl-CoA epimerase: JJN09_28895; 3-hydroxyacyl-CoA dehydrogenase / enoyl-CoA hydratase / 3-hydroxybutyryl-CoA epimerase / enoyl-CoA isomerase: fadB.
(27) (S)-3-Hydroxybutanoyl-CoA <=> Acetoacetyl-CoA. (S)-3-Hydroxybutanoyl-CoA + NAD+ <=> Acetoacetyl-CoA + NADH + H+ (R01975, EC 1.1.1.35). Catalysed by 3-hydroxyacyl-CoA dehydrogenase / enoyl-CoA hydratase / 3-hydroxybutyryl-CoA epimerase: JJN09_28895; 3-hydroxyacyl-CoA dehydrogenase / enoyl-CoA hydratase / 3-hydroxybutyryl-CoA epimerase / enoyl-CoA isomerase: fadB.
(28) Acetoacetyl-CoA <=> Acetyl-CoA. 2 Acetyl-CoA <=> CoA + Acetoacetyl-CoA (R00238, EC 2.3.1.16, 2.3.1.9). Catalysed by acetyl-CoA C-acetyltransferase: JJN09_05070, JJN09_11110, JJN09_15170, JJN09_28890; acetyl-CoA acyltransferase: JJN09_05400, JJN09_05570, fadA, JJN09_17505.

[Further reactions]
  Hexadecanoic acid <=> Palmitoyl-CoA. ATP + Hexadecanoic acid + CoA <=> AMP + Palmitoyl-CoA + Diphosphate (R01280, EC 6.2.1.3). Catalysed by long-chain-fatty-acid---CoA ligase: JJN09_14445, JJN09_14450, JJN09_16890.
  (S)-3-Hydroxybutanoyl-CoA <=> (R)-3-Hydroxybutanoyl-CoA (R03276, EC 5.1.2.3). Catalysed by 3-hydroxyacyl-CoA dehydrogenase / enoyl-CoA hydratase / 3-hydroxybutyryl-CoA epimerase: JJN09_28895; 3-hydroxyacyl-CoA dehydrogenase / enoyl-CoA hydratase / 3-hydroxybutyryl-CoA epimerase / enoyl-CoA isomerase: fadB.
  Glutaryl-CoA => Crotonoyl-CoA. Glutaryl-CoA + FAD <=> FADH2 + Crotonoyl-CoA + CO2 (R02487, EC 1.3.8.6). Catalysed by glutaryl-CoA dehydrogenase: JJN09_26520.
  cis,cis-3,6-Dodecadienoyl-CoA <=> trans,cis-Lauro-2,6-dienoyl-CoA (R04756, EC 5.3.3.8). Catalysed by 3-hydroxyacyl-CoA dehydrogenase / enoyl-CoA hydratase / 3-hydroxybutyryl-CoA epimerase / enoyl-CoA isomerase: fadB.
  Primary alcohol <=> Aldehyde. Primary alcohol + NAD+ <=> Aldehyde + NADH + H+ (R00623, EC 1.1.1.1). Catalysed by S-(hydroxymethyl)glutathione dehydrogenase / alcohol dehydrogenase: JJN09_01735; alcohol dehydrogenase: yiaY (JJN09_00765).
  Aldehyde <=> Fatty acid. Aldehyde + NAD+ + H2O <=> Fatty acid + NADH + H+ (R00631, EC 1.2.1.3). Catalysed by aldehyde dehydrogenase (NAD+): JJN09_12445.
  Oxidized rubredoxin => Reduced rubredoxin. 2 Reduced rubredoxin + NAD+ + H+ <=> 2 Oxidized rubredoxin + NADH (R02000, EC 1.18.1.1). Catalysed by rubredoxin---NAD+ reductase: JJN09_19615.

[Modules complete in this genome]
  beta-Oxidation, acyl-CoA synthesis (M00086)
  beta-Oxidation (M00087)
